One subsystem of AGORA2 Escherichia coli KTE75, a genome-scale metabolic model of Escherichia coli KTE75, version 2.01: 30 reactions and 52 genes.

1. 2-dehydro-3-deoxy-D-pentonate aldolase
   2-Dehydro-3-deoxy-L-pentonate <-> glycolaldehyde + Pyruvate  (cytosol)
   Genes: WP_001198707.1 or WP_001116472.1

2. 2-Dehydro-3-deoxy-D-fuconate glycolaldehyde
   2-Dehydro-3-deoxy-D-fuconate <-> (R)-lactaldehyde + Pyruvate  (cytosol)
   Genes: WP_001116472.1 or WP_001198707.1

3. lacaldehyde reductase (R-propane-1,2-diol forming), EC 1.1.1.77
   proton + (R)-lactaldehyde + Nicotinamide adenine dinucleotide - reduced <-> (R)-propane-1,2-diol + Nicotinamide adenine dinucleotide  (cytosol)
   Genes: WP_001561963.1 or A1UM_RS18345
   MetaNetX MNXR30684

4. Lacaldehyde reductase (R-propane-1,2-diol forming), NADPH, EC 1.1.1.21
   proton + (R)-lactaldehyde + Nicotinamide adenine dinucleotide phosphate - reduced <-> (R)-propane-1,2-diol + Nicotinamide adenine dinucleotide phosphate  (cytosol)
   Genes: A1UM_RS01045
   MetaNetX MNXR15079

5. arabinose-5-phosphate isomerase, EC 5.3.1.13
   D-ribulose 5-phosphate(2-) <-> D-Arabinose 5-phosphate  (cytosol)
   Genes: (A1UM_RS18135 or A1UM_RS15985) or A1UM_RS17985
   MetaNetX MNXR300

6. ATP:D-arabinose 5-phosphotransferase
   D-Arabinose + ATP <-> ADP + D-Arabinose 5-phosphate + proton  (cytosol)
   Genes: A1UM_RS13220 or A1UM_RS12500 or WP_001562377.1
   MetaNetX MNXR8073

7. altronate hydrolase, EC 4.2.1.7
   D-Altronate -> 2-Dehydro-3-deoxy-D-gluconate + Water  (cytosol)
   Genes: WP_001199369.1 or A1UM_RS16475
   MetaNetX MNXR686

8. 2-dehydro-3-deoxygluconokinase, EC 2.7.1.178, 2.7.1.45
   2-Dehydro-3-deoxy-D-gluconate + ATP -> 2-Dehydro-3-deoxy-D-gluconate 6-phosphate + ADP + proton  (cytosol)
   Genes: A1UM_RS14350

9. 2-deoxy-D-gluconate 3-dehydrogenase
   2-Dehydro-3-deoxy-D-gluconate + Nicotinamide adenine dinucleotide <-> 2,5-Diketo-3-deoxy-D-gluconate + proton + Nicotinamide adenine dinucleotide - reduced  (cytosol)
   Genes: A1UM_RS17990 or WP_000603518.1

10. L-arabinose isomerase, EC 5.3.1.4
   L-arabinose <-> L-Ribulose  (cytosol)
   Genes: (A1UM_RS25275 or WP_000151723.1) or (A1UM_RS02925 or WP_001563395.1 or A1UM_RS00815)
   MetaNetX MNXR5440

11. 2-deoxy-D-gluconate 3-dehydrogenase
   2-Deoxy-D-gluconate + Nicotinamide adenine dinucleotide <-> 3-Dehydro-2-deoxy-D-gluconate + proton + Nicotinamide adenine dinucleotide - reduced  (cytosol)
   Genes: WP_000603518.1 or A1UM_RS17990

12. D ribose aldose ketose isomerase
   D-ribose <-> D-ribulose  (cytosol)
   Genes: A1UM_RS04905
   MetaNetX MNXR71594

13. L-Galactono-1,4-lactone:oxygen 3-oxidoreductase
   L-Galactono-1,4-lactone + O2 <-> L-ascorbate + Hydrogen peroxide + proton  (cytosol)
   Genes: WP_000853963.1

14. D-Galactono-1,4-lactone hydroxyacylhydrolase
   gamma-D-Galactonolactone + Water <-> D-Galactonate + proton  (cytosol)
   Genes: WP_000635545.1

15. ATP:D-galacturonate 1-phosphotransferase
   ATP + D-Galacturonate <-> ADP + D-Galacturonate 1-phosphate  (cytosol)
   Genes: WP_001295424.1

16. glucuronate isomerase (D-glucuronate), EC 5.3.1.12
   D-glucuronate <-> D-Fructuronate  (cytosol)
   Genes: (A1UM_RS16470 or WP_000187442.1) or WP_001563572.1
   MetaNetX MNXR2849

17. Mannonate oxidoreductase, EC 1.1.1.57
   D-Mannonate + Nicotinamide adenine dinucleotide <-> D-Fructuronate + proton + Nicotinamide adenine dinucleotide - reduced  (cytosol)
   Genes: WP_000527790.1 or A1UM_RS03100 or WP_000208180.1 or A1UM_RS25950
   MetaNetX MNXR3421

18. glucuronate isomerase (D-galacturonate), EC 5.3.1.12
   D-Galacturonate <-> D-Tagaturonate  (cytosol)
   Genes: (WP_000187442.1 or A1UM_RS16470) or WP_001563572.1
   MetaNetX MNXR84894

19. tagaturonate reductase, EC 1.1.1.58
   D-Altronate + Nicotinamide adenine dinucleotide <-> proton + Nicotinamide adenine dinucleotide - reduced + D-Tagaturonate  (cytosol)
   Genes: WP_001563362.1 or A1UM_RS03200
   MetaNetX MNXR4977

20. 3-keto-L-gulonate 6-phosphate decarboxylase, EC 4.1.1.85
   3-keto-L-gulonate-6-phosphate + proton -> Carbon dioxide + L-Xylulose 5-phosphate  (cytosol)
   Genes: A1UM_RS10440
   MetaNetX MNXR3177

21. L-ribulose-5-phosphate 3-epimerase, EC 5.1.3.22, 5.-.-.-
   L-Ribulose 5-phosphate <-> L-Xylulose 5-phosphate  (cytosol)
   Genes: 1182682.3.4231_38.peg
   MetaNetX MNXR5347

22. D-mannonate hydrolyase, EC 4.2.1.8
   D-Mannonate -> 2-Dehydro-3-deoxy-D-gluconate + Water  (cytosol)
   Genes: WP_001561339.1 or A1UM_RS25955
   MetaNetX MNXR3617

23. ATP:D-ribulose-5-phosphate 1-phosphotransferase, EC 2.7.1.19
   ATP + D-ribulose 5-phosphate(2-) <-> ADP + proton + D-Ribulose 1,5-bisphosphate  (cytosol)
   Genes: WP_001274680.1 or A1UM_RS25610
   MetaNetX MNXR8268

24. L-ribulose-phosphate 4-epimerase, EC 5.1.3.4
   L-Ribulose 5-phosphate <-> D-xylulose 5-phosphate(2-)  (cytosol)
   Genes: WP_001561399.1 or A1UM_RS25280
   MetaNetX MNXR4588

25. Rhamnulokinase, EC 2.7.1.5
   ATP + L-xylulose <-> ADP + proton + L-Xylulose 1-phosphate  (cytosol)
   Genes: A1UM_RS12155 or WP_001562393.1
   MetaNetX MNXR73818

26. UDP-glucose 4,6-hydro-lyase (UDP-4-dehydro-6-deoxy-D-glucose-forming)
   UDPglucose <-> Water + UDP-4-dehydro-6-deoxy-D-glucose  (cytosol)
   Genes: WP_001561339.1 or A1UM_RS25955

27. UDPglucoseNAD+ oxidoreductase, EC 1.1.1.22
   Water + 2 Nicotinamide adenine dinucleotide + UDPglucose <-> 3 proton + 2 Nicotinamide adenine dinucleotide - reduced + UDP-D-glucuronate  (cytosol)
   Genes: WP_000704874.1 or A1UM_RS00920
   MetaNetX MNXR70030

28. xylose isomerase, EC 5.3.1.5
   aldehydo-D-xylose <-> D-xylulose  (cytosol)
   Genes: (A1UM_RS14155 or WP_001149592.1) or (A1UM_RS11505 or WP_000789981.1)
   MetaNetX MNXR93714

29. 3-Dehydro-L-gulonate:NAD+ 2-oxidoreductase, EC 1.1.1.130
   3-dehydro-L-gulonate + Nicotinamide adenine dinucleotide phosphate <-> (4R,5S)-4,5,6-trihydroxy-2,3-dioxohexanoate + proton + Nicotinamide adenine dinucleotide phosphate - reduced  (cytosol)
   Genes: (WP_000869016.1 or A1UM_RS14105) or (WP_000869016.1 or A1UM_RS14105)
   MetaNetX MNXR5409

30. 2,3 dioxo-L-gulonate reductase, EC 1.1.1.-
   (4R,5S)-4,5,6-trihydroxy-2,3-dioxohexanoate + proton + Nicotinamide adenine dinucleotide - reduced -> 3-dehydro-L-gulonate + Nicotinamide adenine dinucleotide  (cytosol)
   Genes: (A1UM_RS14105 or WP_000869016.1) or (A1UM_RS14105 or WP_000869016.1)
   MetaNetX MNXR1722

Subsystem: Pentose and glucuronate interconversions